Fatty acid synthesis in Homo sapiens (part 2 of 2)
Subsystem of Recon3D_copy (cdanielmachado/fluxbound), a genome-scale metabolic model of Homo sapiens. It holds 210 reactions and 60 genes.
The model file names no subsystems; reactions are grouped by the subsystem or pathway that their identifiers have in BiGG, VMH, KEGG or MetaCyc, so a group may be only a fragment of its pathway.

109. Long-Chain-Fatty-Acid Coenzyme A Ligase
   7Z-Tetradecenoic Acid + ATP + CoA => Cis-Myrist-7-Enoyl Coenzyme A + AMP + Diphosphate  (cytosol)
   Genes: ACSL4 or ACSBG1 or ACSL3 or ACSBG2 or SLC27A2 or ACSL1 or ACSL6 or ACSL5

110. Long-Chain-Fatty-Acid Coenzyme A Ligase
   5Z-Tetradecenoic Acid + ATP + CoA => 5Z-Tetradecenoyl Coenzyme A + AMP + Diphosphate  (cytosol)
   Genes: ACSL4 or ACSBG1 or ACSL3 or ACSBG2 or SLC27A2 or ACSL1 or ACSL6 or ACSL5

111. Long-Chain-Fatty-Acid Coenzyme A Ligase
   7Z-Hexadecenoic Acid + ATP + CoA => 7Z-Hexadecenoyl Coenzyme A + AMP + Diphosphate  (cytosol)
   Genes: ACSL4 or ACSBG1 or ACSL3 or ACSBG2 or SLC27A2 or ACSL1 or ACSL6 or ACSL5

112. Long-Chain-Fatty-Acid Coenzyme A Ligase
   9Z-Eicosenoic Acid + ATP + CoA => 9Z-Eicosenoyl Coenzyme A + AMP + Diphosphate  (cytosol)
   Genes: ACSL4 or ACSBG1 or ACSL3 or ACSBG2 or SLC27A2 or ACSL1 or ACSL6 or ACSL5

113. Very-Long-Chain 3-Oxoacyl Coenzyme A Synthase
   9Z-Eicosenoyl Coenzyme A + H+ + Malonyl CoA => 3-Oxo-11Cis-Docosenoyl Coenzyme A + CO2 + CoA  (cytosol)
   Genes: ELOVL5 or ELOVL1 or ELOVL4 or ELOVL3 or ELOVL7 or ELOVL6 or ELOVL2

114. Very-Long-Chain 3-Oxoacyl Coenzyme A Reductase
   3-Oxo-11Cis-Docosenoyl Coenzyme A + H+ + NADPH => 3(S)-Hydroxy-11Cis-Docosenoyl Coenzyme A + NADP+  (cytosol)
   Genes: HSD17B12

115. Very-Long-Chain (3R)-3-Hydroxyacyl Coenzyme A Dehydratase
   3(S)-Hydroxy-11Cis-Docosenoyl Coenzyme A => Trans,Cis-2,11-Docosadienoyl Coenzyme A + H2O  (cytosol)
   Genes: HACD3 or HIGD2A or HACD1 or HACD4 or HACD2

116. Very-Long-Chain Enoyl Coenzyme A Reductase
   Trans,Cis-2,11-Docosadienoyl Coenzyme A + H+ + NADPH => 11Z-Docosenoyl Coenzyme A + NADP+  (cytosol)
   Genes: TECR or TECRL

117. Long-Chain-Fatty-Acid Coenzyme A Ligase
   8Z,11Z-Eicosadienoic Acid + ATP + CoA => 8Z,11Z-Eicosadienoyl Coenzyme A + AMP + Diphosphate  (cytosol)
   Genes: ACSL4 or ACSBG1 or ACSL3 or ACSBG2 or SLC27A2 or ACSL1 or ACSL6 or ACSL5

118. Long-Chain-Fatty-Acid Coenzyme A Ligase
   Heneicosanoic Acid + ATP + CoA => Heneicosanoyl Coenzyme A + AMP + Diphosphate  (cytosol)
   Genes: ACSL4 or ACSBG1 or ACSL3 or ACSBG2 or SLC27A2 or ACSL1 or ACSL6 or ACSL5

119. Very-Long-Chain 3-Oxoacyl Coenzyme A Synthase
   Heneicosanoyl Coenzyme A + H+ + Malonyl CoA => 3-Oxotricosanoyl Coenzyme A + CO2 + CoA  (cytosol)
   Genes: ELOVL5 or ELOVL1 or ELOVL4 or ELOVL3 or ELOVL7 or ELOVL6 or ELOVL2

120. Very-Long-Chain 3-Oxoacyl Coenzyme A Reductase
   3-Oxotricosanoyl Coenzyme A + H+ + NADPH => 3-Hydroxytricosanoyl Coenzyme A + NADP+  (cytosol)
   Genes: HSD17B12

121. Very-Long-Chain (3R)-3-Hydroxyacyl Coenzyme A Dehydratase
   3-Hydroxytricosanoyl Coenzyme A => (2E)-Tricosenoyl Coenzyme A + H2O  (cytosol)
   Genes: HACD3 or HIGD2A or HACD1 or HACD4 or HACD2

122. Very-Long-Chain Enoyl Coenzyme A Reductase
   (2E)-Tricosenoyl Coenzyme A + H+ + NADPH => Tricosanoyl Coenzyme A + NADP+  (cytosol)
   Genes: TECR

123. Long-Chain-Fatty-Acid Coenzyme A Ligase
   11Z-Docosenoic Acid + ATP + CoA => 11Z-Docosenoyl Coenzyme A + AMP + Diphosphate  (cytosol)
   Genes: ACSL4 or ACSBG1 or ACSL3 or ACSBG2 or SLC27A2 or ACSL1 or ACSL6 or ACSL5

124. Long-Chain-Fatty-Acid Coenzyme A Ligase
   Tricosanoic Acid + ATP + CoA => Tricosanoyl Coenzyme A + AMP + Diphosphate  (cytosol)
   Genes: ACSL4 or ACSBG1 or ACSL3 or ACSBG2 or SLC27A2 or ACSL1 or ACSL6 or ACSL5

125. Long-Chain-Fatty-Acid Coenzyme A Ligase
   13Z,16Z,19Z-Docosatrienoic Acid + ATP + CoA => 13Z,16Z,19Z-Docosatrienoyl Coenzyme A + AMP + Diphosphate  (cytosol)
   Genes: ACSL4 or ACSBG1 or ACSL3 or ACSBG2 or SLC27A2 or ACSL1 or ACSL6 or ACSL5

126. Long-Chain-Fatty-Acid Coenzyme A Ligase
   10Z,13Z,16Z,19Z-Docosatetraenoic Acid + ATP + CoA => All-cis-10,13,16,19-docosatetraenoyl-CoA + AMP + Diphosphate  (cytosol)
   Genes: ACSL4 or ACSBG1 or ACSL3 or ACSBG2 or SLC27A2 or ACSL1 or ACSL6 or ACSL5

127. Stearoyl Coenzyme A 9-Desaturase
   H+ + Heptadecanoyl coa + NADPH + O2 => 10Z-Heptadecenoyl Coenzyme A + 2 H2O + NADP+  (cytosol)
   Genes: SCD or SCD5

128. HMR 2403
   H+ + NADPH + O2 + Tetracosatetraenoyl coenzyme A => 2 H2O + NADP+ + Tetracosapentaenoyl coenzyme A, n-6  (cytosol)

129. HMR 2472
   H+ + Alpha-Linolenoyl-CoA + NADPH + O2 => 2 H2O + NADP+ + Stearidonyl coenzyme A  (cytosol)
   Genes: FADS2 or FADS1 or FADS3

130. HMR 2484
   Eicosatetranoyl coenzyme A + H+ + NADPH + O2 => 2 H2O + NADP+ + Timnodonyl coenzyme A  (cytosol)
   Genes: FADS2 or FADS1 or FADS3

131. HMR 2495
   Clupanodonyl CoA + H+ + NADPH + O2 => Cervonyl coenzyme A + 2 H2O + NADP+  (cytosol)

132. Long-Chain-Fatty-Acid Coenzyme A Ligase
   ATP + CoA + Tetracosapentaenoic acid, n-3 => AMP + Diphosphate + Tetracosapentaenoyl coenzyme A, n-3  (endoplasmic reticulum)
   Genes: ACSL4 or ACSBG1 or ACSL3 or ACSBG2 or SLC27A2 or ACSL1 or ACSL6 or ACSL5

133. Long-Chain-Fatty-Acid Coenzyme A Ligase
   11Z,14Z,17Z-Eicosatrienoic Acid + ATP + CoA => 11Z,14Z,17Z-Eicosatrienoyl Coenzyme A + AMP + Diphosphate  (endoplasmic reticulum)
   Genes: ACSL4 or ACSBG1 or ACSL3 or ACSBG2 or SLC27A2 or ACSL1 or ACSL6 or ACSL5

134. Long-Chain-Fatty-Acid Coenzyme A Ligase
   13Z,16Z,19Z-Docosatrienoic Acid + ATP + CoA => 13Z,16Z,19Z-Docosatrienoyl Coenzyme A + AMP + Diphosphate  (endoplasmic reticulum)
   Genes: ACSL4 or ACSBG1 or ACSL3 or ACSBG2 or SLC27A2 or ACSL1 or ACSL6 or ACSL5

135. Long-Chain-Fatty-Acid Coenzyme A Ligase
   Adrenic acid + ATP + CoA => Adrenyl coenzyme A + AMP + Diphosphate  (endoplasmic reticulum)
   Genes: ACSL4 or ACSBG1 or ACSL3 or ACSBG2 or SLC27A2 or ACSL1 or ACSL6 or ACSL5

136. Long-Chain-Fatty-Acid Coenzyme A Ligase
   ATP + CoA + Docosa-4,7,10,13,16-pentaenoic acid (n-6) => AMP + Docosa-4,7,10,13,16-pentaenoyl coenzyme A + Diphosphate  (endoplasmic reticulum)
   Genes: ACSL4 or ACSBG1 or ACSL3 or ACSBG2 or SLC27A2 or ACSL1 or ACSL6 or ACSL5

137. Long-Chain-Fatty-Acid Coenzyme A Ligase
   11Z,14Z-Eicosadienoic Acid + ATP + CoA => Cis,cis-11,14-eicosadienoyl-CoA + AMP + Diphosphate  (endoplasmic reticulum)
   Genes: ACSL4 or ACSBG1 or ACSL3 or ACSBG2 or SLC27A2 or ACSL1 or ACSL6 or ACSL5

138. Long-Chain-Fatty-Acid Coenzyme A Ligase
   13Z,16Z-Docosadienoic Acid + ATP + CoA => 13Z,16Z-Docosadienoyl Coenzyme A + AMP + Diphosphate  (endoplasmic reticulum)
   Genes: ACSL4 or ACSBG1 or ACSL3 or ACSBG2 or SLC27A2 or ACSL1 or ACSL6 or ACSL5

139. Long-Chain-Fatty-Acid Coenzyme A Ligase
   10Z-Heptadecenoic Acid + ATP + CoA => 10Z-Heptadecenoyl Coenzyme A + AMP + Diphosphate  (cytosol)
   Genes: ACSL4 or ACSBG1 or ACSL3 or ACSBG2 or SLC27A2 or ACSL1 or ACSL6 or ACSL5

140. Long-Chain-Fatty-Acid Coenzyme A Ligase
   9Z-Heptadecenoic Acid + ATP + CoA => 9Z-Heptadecenoyl Coenzyme A + AMP + Diphosphate  (cytosol)
   Genes: ACSL4 or ACSBG1 or ACSL3 or ACSBG2 or SLC27A2 or ACSL1 or ACSL6 or ACSL5

141. Long-Chain-Fatty-Acid Coenzyme A Ligase
   13Z-Octadecenoic Acid + ATP + CoA => 13Z-Octadecenoyl Coenzyme A + AMP + Diphosphate  (cytosol)
   Genes: ACSL4 or ACSBG1 or ACSL3 or ACSBG2 or SLC27A2 or ACSL1 or ACSL6 or ACSL5

142. Long-Chain-Fatty-Acid Coenzyme A Ligase
   Nonadecanoic Acid + ATP + CoA => Nonadecanoyl Coenzyme A + AMP + Diphosphate  (cytosol)
   Genes: ACSL4 or ACSBG1 or ACSL3 or ACSBG2 or SLC27A2 or ACSL1 or ACSL6 or ACSL5

143. Very-Long-Chain 3-Oxoacyl Coenzyme A Synthase
   Nonadecanoyl Coenzyme A + H+ + Malonyl CoA => 3-Oxoheneicosanoyl Coenzyme A + CO2 + CoA  (cytosol)
   Genes: ELOVL5 or ELOVL1 or ELOVL4 or ELOVL3 or ELOVL7 or ELOVL6 or ELOVL2

144. Very-Long-Chain 3-Oxoacyl Coenzyme A Reductase
   3-Oxoheneicosanoyl Coenzyme A + H+ + NADPH => 3-Hydroxyheneicosanoyl Coenzyme A + NADP+  (cytosol)
   Genes: HSD17B12

145. Very-Long-Chain (3R)-3-Hydroxyacyl Coenzyme A Dehydratase
   3-Hydroxyheneicosanoyl Coenzyme A => (2E)-Heneicosenoyl Coenzyme A + H2O  (cytosol)
   Genes: HACD3 or HIGD2A or HACD1 or HACD4 or HACD2

146. Very-Long-Chain Enoyl Coenzyme A Reductase
   (2E)-Heneicosenoyl Coenzyme A + H+ + NADPH => Heneicosanoyl Coenzyme A + NADP+  (cytosol)
   Genes: TECR or TECRL

147. Very-Long-Chain 3-Oxoacyl Coenzyme A Synthase
   H+ + Malonyl CoA + Palmitoyl-CoA (n-C16:0CoA) => 3-Oxooctadecanoyl-CoA + CO2 + CoA  (cytosol)
   Genes: ELOVL5 or ELOVL1 or ELOVL4 or ELOVL3 or ELOVL7 or ELOVL6 or ELOVL2

148. RE0581, EC 1.1.1.330, 1.1.1.211
   3-Oxooctadecanoyl-CoA + H+ + NADPH <=> 3-hydroxyoctadecanoyl-CoA(4-) + NADP+  (cytosol)

149. Very-Long-Chain (3R)-3-Hydroxyacyl Coenzyme A Dehydratase
   3-hydroxyoctadecanoyl-CoA(4-) => H2O + Trans-Octadec-2-enoyl-CoA  (cytosol)
   Genes: HACD3 or HIGD2A or HACD1 or HACD4 or HACD2

150. Trans-2-enoyl-CoA reductase (18:0) (NADPH), EC 1.3.1.38, 1.3.1.93
   H+ + NADPH + Trans-Octadec-2-enoyl-CoA <=> NADP+ + Stearoyl-CoA (n-C18:0CoA)  (cytosol)

151. Stearoyl Coenzyme A 9-Desaturase
   H+ + NADPH + O2 + Stearoyl-CoA (n-C18:0CoA) => 7Z-Octadecenoyl Coenzyme A + 2 H2O + NADP+  (cytosol)
   Genes: SCD or SCD5

152. Very-Long-Chain 3-Oxoacyl Coenzyme A Synthase
   7Z-Octadecenoyl Coenzyme A + H+ + Malonyl CoA => 3-Oxo-9-Cis-Eicosenoyl Coenzyme A + CO2 + CoA  (cytosol)
   Genes: ELOVL5 or ELOVL1 or ELOVL4 or ELOVL3 or ELOVL7 or ELOVL6 or ELOVL2

153. Very-Long-Chain 3-Oxoacyl Coenzyme A Reductase
   3-Oxo-9-Cis-Eicosenoyl Coenzyme A + H+ + NADPH => 3(S)-Hydroxy-9-Cis-Eicosenoyl Coenzyme A + NADP+  (cytosol)
   Genes: HSD17B12

154. Very-Long-Chain (3R)-3-Hydroxyacyl Coenzyme A Dehydratase
   3(S)-Hydroxy-9-Cis-Eicosenoyl Coenzyme A => Trans,Cis-2,9-Eicosadienoyl Coenzyme A + H2O  (cytosol)
   Genes: HACD3 or HIGD2A or HACD1 or HACD4 or HACD2

155. Very-Long-Chain Enoyl Coenzyme A Reductase
   Trans,Cis-2,9-Eicosadienoyl Coenzyme A + H+ + NADPH => 9Z-Eicosenoyl Coenzyme A + NADP+  (cytosol)
   Genes: TECR or TECRL

156. Stearoyl Coenzyme A Desaturase (N-C18:0CoA -> N-C18:1CoA)
   H+ + NADH + O2 + Stearoyl-CoA (n-C18:0CoA) => 2 H2O + NAD+ + 11-Octadecenoyl Coenzyme A  (cytosol)
   Genes: SCD

157. Fatty Acyl Coenzyme A Desaturase (N-C18:1CoA -> N-C18:2CoA)
   H+ + NADH + O2 + 11-Octadecenoyl Coenzyme A => 2 H2O + Linoelaidyl coenzyme A + NAD+  (cytosol)
   Genes: FADS2

158. Stearoyl Coenzyme A 9-Desaturase
   H+ + NADPH + O2 + Stearoyl-CoA (n-C18:0CoA) => 13Z-Octadecenoyl Coenzyme A + 2 H2O + NADP+  (cytosol)
   Genes: SCD or SCD5

159. Stearoyl Coenzyme A 9-Desaturase
   H+ + NADPH + O2 + Stearoyl-CoA (n-C18:0CoA) => 2 H2O + NADP+ + Vaccenyl coenzyme A  (cytosol)
   Genes: SCD or SCD5

160. Very-Long-Chain 3-Oxoacyl Coenzyme A Synthase
   H+ + Malonyl CoA + Vaccenyl coenzyme A => 3-Oxo-13-Cis-Eicosenoyl Coenzyme A + CO2 + CoA  (cytosol)
   Genes: ELOVL5 or ELOVL1 or ELOVL4 or ELOVL3 or ELOVL7 or ELOVL6 or ELOVL2

161. Very-Long-Chain 3-Oxoacyl Coenzyme A Reductase
   3-Oxo-13-Cis-Eicosenoyl Coenzyme A + H+ + NADPH => 3(S)-Hydroxy-13-Cis-Eicosenoyl Coenzyme A + NADP+  (cytosol)
   Genes: HSD17B12

162. Very-Long-Chain (3R)-3-Hydroxyacyl Coenzyme A Dehydratase
   3(S)-Hydroxy-13-Cis-Eicosenoyl Coenzyme A => Trans,Cis-2,13-Eicosadienoyl Coenzyme A + H2O  (cytosol)
   Genes: HACD3 or HIGD2A or HACD1 or HACD4 or HACD2

163. Very-Long-Chain Enoyl Coenzyme A Reductase
   Trans,Cis-2,13-Eicosadienoyl Coenzyme A + H+ + NADPH => 13Z-Eicosenoyl Coenzyme A + NADP+  (cytosol)
   Genes: TECR or TECRL

164. Stearoyl Coenzyme A 9-Desaturase
   H+ + NADPH + O2 + Stearoyl-CoA (n-C18:0CoA) => 9E-Octadecenoic Acid + 2 H2O + NADP+  (cytosol)
   Genes: SCD or SCD5

165. RE0565, EC 2.3.1.199
   H+ + Malonyl CoA + Stearoyl-CoA (n-C18:0CoA) => 3-oxoicosanoyl-CoA(4-) + CO2 + CoA  (cytosol)
   Genes: ELOVL4 or ELOVL6 or ELOVL5 or ELOVL2

166. RE0566
   3-oxoicosanoyl-CoA(4-) + H+ + NADPH <=> 3-hydroxyeicosanoyl-CoA (4-) + NADP+  (cytosol)

167. RE0567
   3-hydroxyeicosanoyl-CoA (4-) <=> Trans-eicos-2-enoyl-CoA + H2O  (cytosol)

168. RE0568
   Trans-eicos-2-enoyl-CoA + H+ + NADPH <=> Arachidyl coenzyme A + NADP+  (cytosol)
   Genes: RPL14

169. RE0569
   Arachidyl coenzyme A + H+ + Malonyl CoA => 3-oxodocosanoyl-CoA(4-) + CO2 + CoA  (cytosol)
   Genes: ELOVL4 or ELOVL6 or ELOVL5 or ELOVL2

170. RE0570, EC 1.1.1.330
   3-oxodocosanoyl-CoA(4-) + H+ + NADPH <=> 3-hydroxydocosanoyl-CoA (4-) + NADP+  (cytosol)

171. RE0571, EC 4.2.1.134
   3-hydroxydocosanoyl-CoA (4-) <=> Trans-docos-2-enoyl-CoA + H2O  (cytosol)

172. Very-Long-Chain Enoyl Coenzyme A Reductase
   Trans-docos-2-enoyl-CoA + H+ + NADPH => Docosanoyl Coenzyme A + NADP+  (cytosol)
   Genes: TECR or TECRL

173. Very-Long-Chain 3-Oxoacyl Coenzyme A Synthase
   Docosanoyl Coenzyme A + H+ + Malonyl CoA => 3-oxotetracosanoyl-CoA + CO2 + CoA  (cytosol)
   Genes: ELOVL5 or ELOVL1 or ELOVL4 or ELOVL3 or ELOVL7 or ELOVL6 or ELOVL2

174. RE0574, EC 1.1.1.330
   3-oxotetracosanoyl-CoA + H+ + NADPH <=> 3-hydroxytetracosanoyl-CoA(4-) + NADP+  (cytosol)

175. RE0575
   3-hydroxytetracosanoyl-CoA(4-) <=> Trans-tetracos-2-enoyl-CoA + H2O  (cytosol)

176. RE0576C
   Trans-tetracos-2-enoyl-CoA + H+ + NADPH <=> NADP+ + Tetracosanoyl CoA n C240CoA  (cytosol)

177. Very-Long-Chain 3-Oxoacyl Coenzyme A Synthase
   H+ + Malonyl CoA + Tetracosanoyl CoA n C240CoA => 3 Oxohexacosyl CoA + CO2 + CoA  (cytosol)
   Genes: ELOVL5 or ELOVL1 or ELOVL4 or ELOVL3 or ELOVL7 or ELOVL6 or ELOVL2

178. Very-Long-Chain 3-Oxoacyl Coenzyme A Reductase
   3 Oxohexacosyl CoA + H+ + NADPH => 3-Hydroxyhexacosanoyl Coenzyme A + NADP+  (cytosol)
   Genes: HSD17B12

179. Very-Long-Chain (3R)-3-Hydroxyacyl Coenzyme A Dehydratase
   3-Hydroxyhexacosanoyl Coenzyme A => (2E)-Hexacosenoyl Coenzyme A + H2O  (cytosol)
   Genes: HACD3 or HIGD2A or HACD1 or HACD4 or HACD2

180. Very-Long-Chain Enoyl Coenzyme A Reductase
   (2E)-Hexacosenoyl Coenzyme A + H+ + NADPH => Hexacosanoyl CoA n C260CoA + NADP+  (cytosol)
   Genes: TECR or TECRL

181. Palmitoyl Coenzyme A Hydrolase
   H2O + Tetracosanoyl CoA n C240CoA <=> CoA + H+ + Lignoceric acid  (cytosol)
   Genes: ACOT6 or ACOT1 or BAAT

182. Palmitoyl Coenzyme A Hydrolase
   Docosanoyl Coenzyme A + H2O <=> CoA + Behenate, Docosanoate + H+  (cytosol)
   Genes: ACOT6 or ACOT1 or BAAT

183. Palmitoyl Coenzyme A Hydrolase
   Arachidyl coenzyme A + H2O <=> Arachidic acid + CoA + H+  (cytosol)
   Genes: ACOT6 or ACOT1 or BAAT

184. Very-Long-Chain 3-Oxoacyl Coenzyme A Synthase
   H+ + Heptadecanoyl coa + Malonyl CoA => 3-Oxononadecanoyl Coenzyme A + CO2 + CoA  (cytosol)
   Genes: ELOVL5 or ELOVL1 or ELOVL4 or ELOVL3 or ELOVL7 or ELOVL6 or ELOVL2

185. Very-Long-Chain 3-Oxoacyl Coenzyme A Reductase
   3-Oxononadecanoyl Coenzyme A + H+ + NADPH => 3-Hydroxynonadecanoyl Coenzyme A + NADP+  (cytosol)
   Genes: HSD17B12

186. Very-Long-Chain (3R)-3-Hydroxyacyl Coenzyme A Dehydratase
   3-Hydroxynonadecanoyl Coenzyme A => (2E)-Nonadecenoyl Coenzyme A + H2O  (cytosol)
   Genes: HACD3 or HIGD2A or HACD1 or HACD4 or HACD2

187. Very-Long-Chain Enoyl Coenzyme A Reductase
   (2E)-Nonadecenoyl Coenzyme A + H+ + NADPH => Nonadecanoyl Coenzyme A + NADP+  (cytosol)
   Genes: TECR or TECRL

188. Stearoyl Coenzyme A 9-Desaturase
   H+ + NADPH + O2 + Tetradecanoyl-CoA (n-C14:0CoA) => 9E-Tetradecenoyl Coenzyme A + 2 H2O + NADP+  (cytosol)
   Genes: SCD or SCD5

189. Very-Long-Chain 3-Oxoacyl Coenzyme A Synthase
   H+ + Alpha-Linolenoyl-CoA + Malonyl CoA => 3-Oxoeicosa-Cis,Cis,Cis-11,14,17-Trienoyl Coenzyme A + CO2 + CoA  (cytosol)
   Genes: ELOVL5 or ELOVL1 or ELOVL4 or ELOVL3 or ELOVL7 or ELOVL6 or ELOVL2

190. Very-Long-Chain 3-Oxoacyl Coenzyme A Reductase
   3-Oxoeicosa-Cis,Cis,Cis-11,14,17-Trienoyl Coenzyme A + H+ + NADPH => (3S)-Hydroxy-Eicosa-Cis,Cis,Cis-11,14,17-Trienoyl Coenzyme A + NADP+  (cytosol)
   Genes: HSD17B12

191. Very-Long-Chain (3R)-3-Hydroxyacyl Coenzyme A Dehydratase
   (3S)-Hydroxy-Eicosa-Cis,Cis,Cis-11,14,17-Trienoyl Coenzyme A => Trans,Cis,Cis,Cis-2,11,14,17-Eicosatetraenoyl Coenzyme A + H2O  (cytosol)
   Genes: HACD3 or HIGD2A or HACD1 or HACD4 or HACD2

192. Very-Long-Chain Enoyl Coenzyme A Reductase
   Trans,Cis,Cis,Cis-2,11,14,17-Eicosatetraenoyl Coenzyme A + H+ + NADPH => 11Z,14Z,17Z-Eicosatrienoyl Coenzyme A + NADP+  (cytosol)
   Genes: TECR or TECRL

193. HMR 2571
   15(R)-HEPE + H2O <=> 15(R)-hydroperoxy-EPE + 2 H+  (endoplasmic reticulum)

194. Long-Chain-Fatty-Acid Coenzyme A Ligase
   10Z-Heptadecenoic Acid + ATP + CoA => 10Z-Heptadecenoyl Coenzyme A + AMP + Diphosphate  (endoplasmic reticulum)
   Genes: ACSL4 or ACSBG1 or ACSL3 or ACSBG2 or SLC27A2 or ACSL1 or ACSL6 or ACSL5

195. Long-Chain-Fatty-Acid Coenzyme A Ligase
   9Z-Heptadecenoic Acid + ATP + CoA => 9Z-Heptadecenoyl Coenzyme A + AMP + Diphosphate  (endoplasmic reticulum)
   Genes: ACSL4 or ACSBG1 or ACSL3 or ACSBG2 or SLC27A2 or ACSL1 or ACSL6 or ACSL5

196. Long-Chain-Fatty-Acid Coenzyme A Ligase
   13Z-Octadecenoic Acid + ATP + CoA => 13Z-Octadecenoyl Coenzyme A + AMP + Diphosphate  (endoplasmic reticulum)
   Genes: ACSL4 or ACSBG1 or ACSL3 or ACSBG2 or SLC27A2 or ACSL1 or ACSL6 or ACSL5

197. Long-Chain-Fatty-Acid Coenzyme A Ligase
   ATP + CoA + Linoelaidic acid (all trans C18:2) => AMP + Linoelaidyl coenzyme A + Diphosphate  (endoplasmic reticulum)
   Genes: ACSL4 or ACSBG1 or ACSL3 or ACSBG2 or SLC27A2 or ACSL1 or ACSL6 or ACSL5

198. Long-Chain-Fatty-Acid Coenzyme A Ligase
   Arachidic acid + ATP + CoA => AMP + Arachidyl coenzyme A + Diphosphate  (endoplasmic reticulum)
   Genes: ACSL4 or ACSBG1 or ACSL3 or ACSBG2 or SLC27A2 or ACSL1 or ACSL6 or ACSL5

199. Long-Chain-Fatty-Acid Coenzyme A Ligase
   13Z-Eicosenoic Acid + ATP + CoA => 13Z-Eicosenoyl Coenzyme A + AMP + Diphosphate  (endoplasmic reticulum)
   Genes: ACSL4 or ACSBG1 or ACSL3 or ACSBG2 or SLC27A2 or ACSL1 or ACSL6 or ACSL5

200. Long-Chain-Fatty-Acid Coenzyme A Ligase
   9Z-Eicosenoic Acid + ATP + CoA => 9Z-Eicosenoyl Coenzyme A + AMP + Diphosphate  (endoplasmic reticulum)
   Genes: ACSL4 or ACSBG1 or ACSL3 or ACSBG2 or SLC27A2 or ACSL1 or ACSL6 or ACSL5

201. Long-Chain-Fatty-Acid Coenzyme A Ligase
   5Z,8Z,11Z-Eicosatrienoic Acid + ATP + CoA => 5Z,8Z,11Z-Eicosatrienoyl Coenzyme A + AMP + H+ + Diphosphate  (endoplasmic reticulum)
   Genes: ACSL4 or ACSBG1 or ACSL3 or ACSBG2 or SLC27A2 or ACSL1 or ACSL6 or ACSL5

202. Long-Chain-Fatty-Acid Coenzyme A Ligase
   Tricosanoic Acid + ATP + CoA => Tricosanoyl Coenzyme A + AMP + Diphosphate  (endoplasmic reticulum)
   Genes: ACSL4 or ACSBG1 or ACSL3 or ACSBG2 or SLC27A2 or ACSL1 or ACSL6 or ACSL5

203. Long-Chain-Fatty-Acid Coenzyme A Ligase
   ATP + CoA + Lignoceric acid => AMP + Diphosphate + Tetracosanoyl CoA n C240CoA  (endoplasmic reticulum)
   Genes: ACSL4 or ACSBG1 or ACSL3 or ACSBG2 or SLC27A2 or ACSL1 or ACSL6 or ACSL5

204. Long-Chain-Fatty-Acid Coenzyme A Ligase
   ATP + CoA + Hexacosanoate n C260 => AMP + Hexacosanoyl CoA n C260CoA + Diphosphate  (endoplasmic reticulum)
   Genes: ACSL4 or ACSBG1 or ACSL3 or ACSBG2 or SLC27A2 or ACSL1 or ACSL6 or ACSL5

205. Long-Chain-Fatty-Acid Coenzyme A Ligase
   17Z-Hexacosenoic Acid + ATP + CoA => 17Z-Hexacosenoyl Coenzyme A + AMP + Diphosphate  (endoplasmic reticulum)
   Genes: ACSL4 or ACSBG1 or ACSL3 or ACSBG2 or SLC27A2 or ACSL1 or ACSL6 or ACSL5

206. Long-Chain-Fatty-Acid Coenzyme A Ligase
   ATP + CoA + Stearidonic acid C18:4, n-3 => AMP + Diphosphate + Stearidonyl coenzyme A  (endoplasmic reticulum)
   Genes: ACSL4 or ACSBG1 or ACSL3 or ACSBG2 or SLC27A2 or ACSL1 or ACSL6 or ACSL5

207. 2, 4-Dienoyl Coenzyme A Reductase (NADPH)
   2-Trans-Cis,Cis,Cis,Cis-4,8,11,14-Eicosapentaenoyl Coenzyme A + H+ + NADPH => Trans-3-Cis-8,11,14-Eicosatetraenoyl Coenzyme A + NADP+  (mitochondria)
   Genes: DECR1 or DECR2

208. Dodecenoyl Coenzyme A Isomerase
   Trans-3-Cis-8,11,14-Eicosatetraenoyl Coenzyme A => Trans-2-cis,cis,cis-8,11,14-eicosatetraenoyl-CoA  (mitochondria)
   Genes: ECH1 or ECI1 or ECI2

209. Long-Chain-Fatty-Acid Coenzyme A Ligase
   5Z-Tetradecenoic Acid + ATP + CoA => 5Z-Tetradecenoyl Coenzyme A + AMP + Diphosphate  (endoplasmic reticulum)
   Genes: ACSL4 or ACSBG1 or ACSL3 or ACSBG2 or SLC27A2 or ACSL1 or ACSL6 or ACSL5

210. Long-Chain-Fatty-Acid Coenzyme A Ligase
   ATP + CoA + Octadecanoate (n-C18:0) => AMP + Diphosphate + Stearoyl-CoA (n-C18:0CoA)  (endoplasmic reticulum)
   Genes: ACSL4 or ACSBG1 or ACOT2 or ACSL3 or ACSBG2 or SLC27A2 or ACSL1 or ACSL6 or ACOT4 or ACSL5